Butanoate metabolism in an organism or community that the file does not name
Subsystem of SRR9219958.asm1 (Gibbons-Lab/2021_microbiome_course_data), a genome-scale metabolic model of an organism or community that the file does not name. It holds 15 reactions and 12 genes.
The model file names no subsystems; reactions are grouped by the subsystem or pathway that their identifiers have in BiGG, VMH, KEGG or MetaCyc, so a group may be only a fragment of its pathway.

reaction | equation | compartment | EC | gene rule | PMID
AAAN | Acetaldehyde + Acetyl-CoA + H+ + NADH ⇌ S-acetoin + CoA + NAD+ | cytosol | - | k141_74_55 and k141_74_56 and k141_75_113 | -
ALCD4y: Alcohol dehydrogenase (butanol) NADP depnedent | Butanol + NADP+ → Butanal + H+ + NADPH | cytosol | 1.1.1.-, 1.1.1.1, 1.1.1.188, 1.1.1.2, 1.1.1.21 | k141_98_11 | -
BTS: Butanol synthase | Butanal + H+ + NADH ⇌ 1-Butanol + NAD+ | cytosol | 1.1.1.- | k141_108_30 or k141_160_10 or k141_161_8 or k141_98_11 | -
BTS_nadph: Butanol synthase (NADPH) | Butanal + H+ + NADPH → 1-Butanol + NADP+ | cytosol | 1.1.1.-, 1.1.1.1, 1.1.1.188, 1.1.1.2, 1.1.1.21 | k141_98_11 | -
BDH: 3-HYDROXYBUTYRATE-DEHYDROGENASE-RXN | (R)-3-Hydroxybutanoate + NAD+ ⇌ Acetoacetate + H+ + NADH | cytosol | 1.1.1.30 | k141_96_15 | -
BNOCA | Butanoyl-CoA + H+ + NADPH → Butanal + CoA + NADP+ | cytosol | - | k141_98_11 | -
BTCOARx: Butyryl-coA reductase (NADH) | Butanoyl-CoA + H+ + NADH → Butanal + CoA + NAD+ | cytosol | 1.2.1.10, 1.2.1.57, 1.2.1.87 | k141_98_11 | -
BTDD_RR: R R  butanediol dehydrogenase | R R 2 3 Butanediol + NAD+ ⇌ R Acetoin + H+ + NADH | cytosol | 1.1.1.4 | k141_43_69 | -
ACTD: Acetoin dehydrogenase | R Acetoin + NAD+ → Diacetyl + H+ + NADH | cytosol | 1.1.1.303 | k141_96_15 | -
ACTD_1 | Diacetyl + NADH + H+ → R Acetoin + NAD+ | cytosol | - | k141_55_43 | -
ACTDa: Acetoin dehydrogenase | R Acetoin + NADP+ → Diacetyl + H+ + NADPH | cytosol | - | k141_96_15 | -
SAOR | Diacetyl + NADH + H+ → S-acetoin + NAD+ | cytosol | - | k141_55_43 | -
BUTKr: Butyrate kinase | ATP + Butyrate (n-C4:0) ⇌ ADP + Butanoyl phosphate | cytosol | 2.7.2.7 | - | -
PBUTT: Phosphate butyryltransferase | Butanoyl-CoA + Phosphate ⇌ Butanoyl phosphate + CoA | cytosol | 2.3.1.19 | k141_113_7 | -
HCO3E: HCO3 equilibration reaction | CO2 + H2O ⇌ H+ + Bicarbonate | cytosol | 4.2.1.1 | k141_137_17 (can also be spontaneous) | -

Genes: k141_74_55, k141_74_56, k141_75_113, k141_96_15, k141_55_43, k141_98_11, k141_43_69, k141_108_30, k141_160_10, k141_161_8, k141_137_17, k141_113_7